# Cardiolipin Biosynthesis CL(10:0/12:0/i-19:0/25:0) (SMP0176923, PW178615)

Organism: Homo sapiens
Category: Metabolic

## Description
Cardiolipin (CL) is an important component of the inner mitochondrial membrane where it constitutes about 20% of the total lipid composition. It is essential for the optimal function of numerous enzymes that are involved in mitochondrial energy metabolism (Wikipedia). Cardiolipin biosynthesis occurs mainly in the mitochondria, but there also exists an alternative synthesis route for CDP-diacylglycerol that takes place in the endoplasmic reticulum. This second route may supplement this pathway. All membrane-localized enzymes are coloured dark green in the image. First, dihydroxyacetone phosphate (or glycerone phosphate) from glycolysis is used by the cytosolic enzyme glycerol-3-phosphate dehydrogenase [NAD(+)] to synthesize sn-glycerol 3-phosphate. Second, the mitochondrial outer membrane enzyme glycerol-3-phosphate acyltransferase esterifies an acyl-group to the sn-1 position of sn-glycerol 3-phosphate to form 1-acyl-sn-glycerol 3-phosphate (lysophosphatidic acid or LPA). Third, the enzyme 1-acyl-sn-glycerol-3-phosphate acyltransferase converts LPA into phosphatidic acid (PA or 1,2-diacyl-sn-glycerol 3-phosphate) by esterifying an acyl-group to the sn-2 position of the glycerol backbone. PA is then transferred to the inner mitochondrial membrane to continue cardiolipin synthesis. Fourth, magnesium-dependent phosphatidate cytidylyltransferase catalyzes the conversion of PA into CDP-diacylglycerol. Fifth, CDP-diacylglycerol--glycerol-3-phosphate 3-phosphatidyltransferase synthesizes phosphatidylglycerophosphate (PGP). Sixth, phosphatidylglycerophosphatase and protein-tyrosine phosphatase dephosphorylates PGP to form phosphatidylglycerol (PG). Last, cardiolipin synthase catalyzes the synthesis of cardiolipin by transferring a phosphatidyl group from a second CDP-diacylglycerol to PG. It requires a divalent metal cation cofactor.

## References
PMID 16678169, PMID 21173190, PMID 22409430, PMID 16460752, PMID 24549054, PMID 7772607, PMID 14702039, PMID 17974005